De Novo Triacylglycerol Biosynthesis TG(20:5(5Z,8Z,11Z,14Z,17Z)/20:3(5Z,8Z,11Z)/20:5(5Z,8Z,11Z,14Z,17Z)) (SMP0026044, PW026919)

Organism: Homo sapiens
Category: Metabolic

Summary
A triglyceride (TG, triacylglycerol, TAG, or triacylglyceride) is an ester derived from glycerol and three fatty acids. Triglycerides are the main constituents of body fat in humans and other animals, as well as vegetable fat. They are also present in the blood to enable the bidirectional transference of adipose fat and blood glucose from the liver, and are a major component of human skin oils. (Wikipedia) De novo biosynthesis of triglycerides is also known as the phosphatidic acid pathway, and it is mainly associated with the liver and adipose tissue. All membrane-localized enzymes are coloured dark green in the image. First, dihydroxyacetone phosphate (or glycerone phosphate) from glycolysis is used by the cytosolic enzyme glycerol-3-phosphate dehydrogenase [NAD(+)] to synthesize sn-glycerol 3-phosphate. Second, the mitochondrial outer membrane enzyme glycerol-3-phosphate acyltransferase esterifies an acyl-group to the sn-1 position of sn-glycerol 3-phosphate to form 1-acyl-sn-glycerol 3-phosphate (lysophosphatidic acid or LPA). The next three steps are localized to the endoplasmic reticulum membrane. The enzyme 1-acyl-sn-glycerol-3-phosphate acyltransferase converts LPA into phosphatidic acid (1,2-diacyl-sn-glycerol 3-phosphate) by esterifying an acyl-group to the sn-2 position of the glycerol backbone. Next, magnesium-dependent phosphatidate phosphatase catalyzes the conversion of phosphatidic acid into diacylglycerol. Last, the enzyme diacylglycerol O-acyltransferase synthesizes triacylglycerol from diacylglycerol and a fatty acyl-CoA.

Proteins
Glycerol-3-phosphate acyltransferase 1, mitochondrial (GPAM, Q9HCL2); Glycerol-3-phosphate dehydrogenase [NAD(+)], cytoplasmic (GPD1, P21695); 1-acyl-sn-glycerol-3-phosphate acyltransferase alpha (AGPAT1, Q99943); Diacylglycerol O-acyltransferase 1 (DGAT1, O75907); Phosphatidate phosphatase LPIN1 (LPIN1, Q14693)

Metabolites
Coenzyme A; DG(20:5(5Z,8Z,11Z,14Z,17Z)/20:3(5Z,8Z,11Z)/0:0); Dihydroxyacetone phosphate; Eicosapentaenoyl-CoA; Glycerol 3-phosphate; Hydrogen Ion; LPA(20:5(5Z,8Z,11Z,14Z,17Z)/0:0); Meadoyl-CoA; NAD; NADH; PA(20:5(5Z,8Z,11Z,14Z,17Z)/20:3(5Z,8Z,11Z)); Phosphate; TG(20:5(5Z,8Z,11Z,14Z,17Z)/20:3(5Z,8Z,11Z)/20:5(5Z,8Z,11Z,14Z,17Z)); Water

Reactions and transport
1. NADH + Dihydroxyacetone phosphate + Hydrogen Ion => NAD + Glycerol 3-phosphate; catalysed by Glycerol-3-phosphate dehydrogenase [NAD(+)], cytoplasmic (GPD1)
2. Eicosapentaenoyl-CoA + Glycerol 3-phosphate => Coenzyme A + LPA(20:5(5Z,8Z,11Z,14Z,17Z)/0:0); catalysed by Glycerol-3-phosphate acyltransferase 1, mitochondrial (GPAM)
3. Meadoyl-CoA + LPA(20:5(5Z,8Z,11Z,14Z,17Z)/0:0) => Coenzyme A + PA(20:5(5Z,8Z,11Z,14Z,17Z)/20:3(5Z,8Z,11Z)); catalysed by 1-acyl-sn-glycerol-3-phosphate acyltransferase alpha (AGPAT1)
4. Water + PA(20:5(5Z,8Z,11Z,14Z,17Z)/20:3(5Z,8Z,11Z)) => Phosphate + DG(20:5(5Z,8Z,11Z,14Z,17Z)/20:3(5Z,8Z,11Z)/0:0); catalysed by Phosphatidate phosphatase LPIN1 (LPIN1)
5. Eicosapentaenoyl-CoA + DG(20:5(5Z,8Z,11Z,14Z,17Z)/20:3(5Z,8Z,11Z)/0:0) => Coenzyme A + TG(20:5(5Z,8Z,11Z,14Z,17Z)/20:3(5Z,8Z,11Z)/20:5(5Z,8Z,11Z,14Z,17Z)); catalysed by Diacylglycerol O-acyltransferase 1 (DGAT1)

Linked pathways
Glycolysis via Dihydroxyacetone phosphate

References
PMID 18238778, PMID 21873652, PMID 16214399, PMID 8944226, PMID 24549054, PMID 7772607, PMID 14702039, PMID 17974005